AGORA 1.03 Lactobacillus casei casei BL23: Alanine and aspartate metabolism
Organism: Lactobacillus casei casei BL23
9 reactions and 13 genes.

1. Alanine dehydrogenase (EC 1.4.1.1) (ALAD_R)
   L-alanine + H2O + NAD+ ⇌ H+ + NADH + Ammonium + pyruvate  (cytosol)
   Genes: 543734.4.peg.2243

2. Alanine Racemase (ALAR), EC 5.1.1.1
   L-alanine ⇌ D-alanine  (cytosol)
   Genes: 543734.4.peg.2595

3. D-alanine--D-alanine ligase (EC 6.3.2.4) (ALAALA)
   2 D-alanine + ATP → ADP + D-Alanyl-D-alanine + H+ + phosphate  (cytosol)
   Genes: 543734.4.peg.125

4. Argininosuccinate Lyase (ARGSL), EC 4.3.2.1
   N(omega)-(L-Arginino)succinate ⇌ L-argininium(1+) + Fumarate  (cytosol)
   Genes: 543734.4.peg.2888

5. argininosuccinate synthase, reversible (ARGSSr)
   L-aspartate(1-) + ATP + L-citrulline ⇌ AMP + N(omega)-(L-Arginino)succinate + H+ + Diphosphate  (cytosol)
   Genes: 543734.4.peg.2887

6. Asparagine Synthase (Glutamine-Hydrolysing) (ASNS1), EC 6.3.5.4
   L-aspartate(1-) + ATP + L-glutamine + H2O → AMP + L-asparagine + L-glutamate(1-) + H+ + Diphosphate  (cytosol)
   Genes: 543734.4.peg.2230

7. L-Asparagine Amidohydrolase / Cyanoamino Acid Metabolism / Nitrogen Metabolism Ec:3.5.1.1 Ec:3.5.1.38 (r0127)
   L-asparagine + H2O → L-aspartate(1-) + Ammonium  (cytosol)
   Genes: 543734.4.peg.2322

8. L-aspartase (ASPT), EC 4.3.1.1
   L-aspartate(1-) → Fumarate + Ammonium  (cytosol)
   Genes: 543734.4.peg.2220 or 543734.4.peg.2936 or 543734.4.peg.89

9. Aspartate Transaminase (ASPTA), EC 2.6.1.1
   2-Oxoglutarate + L-aspartate(1-) ⇌ L-glutamate(1-) + Oxaloacetate  (cytosol)
   Genes: 543734.4.peg.1615 or 543734.4.peg.2687 or 543734.4.peg.284